One subsystem of PC (cumbof/muODE), a genome-scale metabolic model of an organism or community that the file does not name: 5 reactions and 1 gene.

reaction | equation | compartment | EC | gene rule | PMID
GTP 7,8-8,9-dihydrolase | H2O + GTP -> 2 H+ + Formate + 7,8-Dihydroneopterin 3'-triphosphate | cytosol | 3.5.4.16 | CP102288_1_140 | -
formamidopyrimidine nucleoside triphosphate amidohydrolase | H2O + Formamidopyrimidine nucleoside triphosphate <-> H+ + Formate + 2,5-Diaminopyrimidine nucleoside triphosphate | cytosol | 3.5.4.16 | CP102288_1_140 | -
2,5-Diaminopyrimidine nucleoside triphosphate mutase | 2,5-Diaminopyrimidine nucleoside triphosphate <-> 2,5-Diamino-6-(5'-triphosphoryl-3',4'-trihydroxy-2'-oxopentyl)- amino-4-oxopyrimidine | cytosol | 3.5.4.16 | CP102288_1_140 | -
2-Amino-4-hydroxy-6-(erythro-1,2,3-trihydroxypropyl) dihydropteridine triphosphate hydrolase | 2,5-Diamino-6-(5'-triphosphoryl-3',4'-trihydroxy-2'-oxopentyl)- amino-4-oxopyrimidine -> H2O + 7,8-Dihydroneopterin 3'-triphosphate | cytosol | 3.5.4.16 | CP102288_1_140 | -
GTP 8,9-hydrolase | H2O + GTP -> H+ + Formamidopyrimidine nucleoside triphosphate | cytosol | 3.5.4.16 | CP102288_1_140 | -

Subsystem: threo-tetrahydrobiopterin biosynthesis